fatty acid salvage in Acutalibacter muris
Subsystem of KB18 (AGStecher/OMM12-Resource), a genome-scale metabolic model of Acutalibacter muris. It holds 33 reactions and 1 gene.

1. Butanoate:CoA ligase (AMP-forming) (rxn00873_c0), EC 6.2.1.2, 6.2.1.3
   ATP + CoA + Butyrate -> H+ + AMP + PPi + Butyryl-CoA  (cytosol)
   Genes: QQR29184_1

2. Palmitate:CoA ligase (AMP-forming) (rxn00947_c0), EC 6.2.1.2, 6.2.1.3
   ATP + CoA + Palmitate -> H+ + AMP + PPi + Palmitoyl-CoA  (cytosol)
   Genes: QQR29184_1

3. FACOAL140(ISO) (rxn05247_c0), EC 6.2.1.2, 6.2.1.3
   ATP + CoA + fa1 -> AMP + PPi + fa1coa  (cytosol)
   Genes: QQR29184_1

4. FACOAL150(anteiso) (rxn05248_c0), EC 6.2.1.2, 6.2.1.3
   ATP + CoA + fa4 -> AMP + PPi + fa4coa  (cytosol)
   Genes: QQR29184_1

5. FACOAL150(ISO) (rxn05249_c0), EC 6.2.1.2, 6.2.1.3
   ATP + CoA + fa3 -> AMP + PPi + fa3coa  (cytosol)
   Genes: QQR29184_1

6. FACOAL160(ISO) (rxn05250_c0), EC 6.2.1.2, 6.2.1.3
   ATP + CoA + fa6 -> AMP + PPi + fa6coa  (cytosol)
   Genes: QQR29184_1

7. FACOAL170(anteiso) (rxn05251_c0), EC 6.2.1.2, 6.2.1.3
   ATP + CoA + fa12 -> AMP + PPi + fa12coa  (cytosol)
   Genes: QQR29184_1

8. FACOAL170(ISO) (rxn05252_c0), EC 6.2.1.2, 6.2.1.3
   ATP + CoA + fa11 -> AMP + PPi + fa11coa  (cytosol)
   Genes: QQR29184_1

9. acyl-coenzyme A ligase (rxn05736_c0), EC 6.2.1.2, 6.2.1.3
   ATP + CoA + Myristic acid -> H+ + AMP + PPi + Myristoyl-CoA  (cytosol)
   Genes: QQR29184_1

10. fatty-acid-CoA ligase (decanoate transport via vectoral Co-A coupling) (rxn08448_c0), EC 6.2.1.2, 6.2.1.3
   ATP [cytosol] + CoA [cytosol] + H+ [extracellular space] + Decanoate [extracellular space] -> 2 H+ [cytosol] + AMP [cytosol] + PPi [cytosol] + Decanoyl-CoA [cytosol]
   Genes: QQR29184_1

11. fatty-acid-CoA ligase (dodecanoate transport via vectoral Co-A coupling) (rxn08449_c0), EC 6.2.1.2, 6.2.1.3
   ATP [cytosol] + CoA [cytosol] + H+ [extracellular space] + ddca [extracellular space] -> 2 H+ [cytosol] + AMP [cytosol] + PPi [cytosol] + Lauroyl-CoA [cytosol]
   Genes: QQR29184_1

12. fatty-acid-CoA ligase (tetradecanoate transport via vectoral Co-A coupling) (rxn08450_c0), EC 6.2.1.2, 6.2.1.3
   ATP [cytosol] + CoA [cytosol] + H+ [extracellular space] + Myristic acid [extracellular space] -> 2 H+ [cytosol] + AMP [cytosol] + PPi [cytosol] + Myristoyl-CoA [cytosol]
   Genes: QQR29184_1

13. fatty-acid-CoA ligase (tetradecenoate transport via vectoral Co-A coupling) (rxn08451_c0), EC 6.2.1.2, 6.2.1.3
   ATP [cytosol] + CoA [cytosol] + H+ [extracellular space] + tetradecenoate [extracellular space] -> H+ [cytosol] + AMP [cytosol] + PPi [cytosol] + Tetradecenoyl-CoA [cytosol]
   Genes: QQR29184_1

14. fatty-acid-CoA ligase (hexadecanoate transport via vectoral Co-A coupling) (rxn08452_c0), EC 6.2.1.2, 6.2.1.3
   ATP [cytosol] + CoA [cytosol] + H+ [extracellular space] + Palmitate [extracellular space] -> 2 H+ [cytosol] + AMP [cytosol] + PPi [cytosol] + Palmitoyl-CoA [cytosol]
   Genes: QQR29184_1

15. fatty-acid-CoA ligase (hexadecenoate transport via vectoral Co-A coupling) (rxn08453_c0), EC 6.2.1.2, 6.2.1.3
   ATP [cytosol] + CoA [cytosol] + H+ [extracellular space] + hexadecenoate [extracellular space] -> H+ [cytosol] + AMP [cytosol] + PPi [cytosol] + Hexadecenoyl-CoA [cytosol]
   Genes: QQR29184_1

16. fatty-acid-CoA ligase (octadecanoate transport via vectoral Co-A coupling) (rxn08454_c0), EC 6.2.1.2, 6.2.1.3
   ATP [cytosol] + CoA [cytosol] + H+ [extracellular space] + ocdca [extracellular space] -> 2 H+ [cytosol] + AMP [cytosol] + PPi [cytosol] + strcoa [cytosol]
   Genes: QQR29184_1

17. fatty-acid-CoA ligase (octadecenoate transport via vectoral Co-A coupling) (rxn08455_c0), EC 6.2.1.2, 6.2.1.3
   ATP [cytosol] + CoA [cytosol] + H+ [extracellular space] + octadecenoate [extracellular space] -> H+ [cytosol] + AMP [cytosol] + PPi [cytosol] + Octadecenoyl-CoA [cytosol]
   Genes: QQR29184_1

18. fatty-acid-CoA ligase (hexanoate transport via vectoral Co-A coupling) (rxn08456_c0), EC 6.2.1.2, 6.2.1.3
   ATP [cytosol] + CoA [cytosol] + H+ [extracellular space] + Hexanoate [extracellular space] -> 2 H+ [cytosol] + AMP [cytosol] + PPi [cytosol] + Hexanoyl-CoA [cytosol]
   Genes: QQR29184_1

19. fatty-acid-CoA ligase (octanoate transport via vectoral Co-A coupling) (rxn08457_c0), EC 6.2.1.2, 6.2.1.3
   ATP [cytosol] + CoA [cytosol] + H+ [extracellular space] + octanoate [extracellular space] -> 2 H+ [cytosol] + AMP [cytosol] + PPi [cytosol] + Octanoyl-CoA [cytosol]
   Genes: QQR29184_1

20. octanoyl-CoA ligase (rxn09444_c0), EC 6.2.1.2, 6.2.1.3
   ATP + CoA + octanoate -> H+ + AMP + PPi + Octanoyl-CoA  (cytosol)
   Genes: QQR29184_1

21. fatty-acid--CoA ligase (octadecynoate) (rxn09447_c0), EC 6.2.1.2, 6.2.1.3
   ATP + CoA + octadecynoate -> AMP + PPi + Octadecynoyl-CoA  (cytosol)
   Genes: QQR29184_1

22. acyl-coenzyme A ligase (rxn09449_c0), EC 6.2.1.2, 6.2.1.3
   ATP + CoA + ocdca -> H+ + AMP + PPi + strcoa  (cytosol)
   Genes: QQR29184_1

23. acyl-coenzyme A ligase (rxn09452_c0), EC 6.2.1.2, 6.2.1.3
   ATP + CoA + ddca -> H+ + AMP + PPi + Lauroyl-CoA  (cytosol)
   Genes: QQR29184_1

24. fatty-acid--CoA ligase (decanoate), peroxisomal (rxn09453_c0), EC 6.2.1.2, 6.2.1.3
   ATP + CoA + Decanoate -> H+ + AMP + PPi + Decanoyl-CoA  (cytosol)
   Genes: QQR29184_1

25. fatty-acid--CoA ligase (Iso-C16:1) (rxn10019_c0), EC 6.2.1.2, 6.2.1.3
   ATP + CoA + Fatty acid (Iso-C16:1) <-> H+ + AMP + PPi + Iso-C16:1 CoA  (cytosol)
   Genes: QQR29184_1

26. fatty-acid--CoA ligase (anteiso-C17:1) (rxn10020_c0), EC 6.2.1.2, 6.2.1.3
   ATP + CoA + Fatty acid (Anteiso-C17:1) <-> H+ + AMP + PPi + Anteiso-C17:1 CoA  (cytosol)
   Genes: QQR29184_1

27. fatty-acid--CoA ligase (Iso-C17:1) (rxn10021_c0), EC 6.2.1.2, 6.2.1.3
   ATP + CoA + Fatty acid (Iso-C17:1) <-> H+ + AMP + PPi + Iso-C17:1 CoA  (cytosol)
   Genes: QQR29184_1

28. fatty-acid--CoA ligase (Iso-C14:0) (rxn10404_c0), EC 6.2.1.2, 6.2.1.3
   ATP + CoA + fa1 -> AMP + PPi + Iso-C14:0 CoA  (cytosol)
   Genes: QQR29184_1

29. fatty-acid--CoA ligase (anteiso-C15:0) (rxn10405_c0), EC 6.2.1.2, 6.2.1.3
   ATP + CoA + fa4 -> AMP + PPi + Anteiso-C15:0 CoA  (cytosol)
   Genes: QQR29184_1

30. fatty-acid--CoA ligase (Iso-C15:0) (rxn10406_c0), EC 6.2.1.2, 6.2.1.3
   ATP + CoA + fa3 -> AMP + PPi + Iso-C15:0 CoA  (cytosol)
   Genes: QQR29184_1

31. fatty-acid--CoA ligase (Iso-C16:0) (rxn10407_c0), EC 6.2.1.2, 6.2.1.3
   ATP + CoA + fa6 -> AMP + PPi + Iso-C16:0 CoA  (cytosol)
   Genes: QQR29184_1

32. fatty-acid--CoA ligase (Iso-C17:0) (rxn10409_c0), EC 6.2.1.2, 6.2.1.3
   ATP + CoA + fa11 -> AMP + PPi + Iso-C17:0 CoA  (cytosol)
   Genes: QQR29184_1

33. acyl coa transferase (c18:1(c9)) (rxn12282_c0), EC 6.2.1.2, 6.2.1.3
   ATP + CoA + Oleate -> H+ + AMP + PPi + cis-octadec-9-enoyl-coa  (cytosol)
   Genes: QQR29184_1